A KEGG organism pathway
Organism: Canis lupus dingo (dingo) (Eukaryotes > Animals > Mammals > Carnivora)
Derived from the reference map by orthology, which does not show that the pathway is active here.

[Reaction sequence 1 (genes listed for only part of it)]
1. L-Histidine => Urocanate. L-Histidine <=> Urocanate + Ammonia (R01168, EC 4.3.1.3). Catalysed by histidine ammonia-lyase: HAL (112654597).
2. Urocanate => 4-Imidazolone-5-propanoate. 4-Imidazolone-5-propanoate <=> Urocanate + H2O (R02914, EC 4.2.1.49). Catalysed by urocanate hydratase: UROC1 (112660303).
3. 4-Imidazolone-5-propanoate => N-Formimino-L-glutamate. 4-Imidazolone-5-propanoate + H2O <=> N-Formimino-L-glutamate (R02288, EC 3.5.2.7). Catalysed by imidazolonepropionase: AMDHD1 (112654587).
4. N-Formimino-L-glutamate => N-Formyl-L-glutamate. Reaction R02286. No gene is listed for this step.
5. N-Formyl-L-glutamate => L-Glutamate. Reaction R00525. No gene is listed for this step.
- Alternative to steps 4-5: N-Formimino-L-glutamate <=> L-Glutamate. 5-Formiminotetrahydrofolate + L-Glutamate <=> Tetrahydrofolate + N-Formimino-L-glutamate (R02287, EC 2.1.2.5). Catalysed by glutamate formiminotransferase / formiminotetrahydrofolate cyclodeaminase: FTCD (112669239).

[Further reactions]
- N(pi)-Methyl-L-histidine => beta-Alanyl-N(pi)-methyl-L-histidine. ATP + N(pi)-Methyl-L-histidine + beta-Alanine <=> ADP + Orthophosphate + beta-Alanyl-N(pi)-methyl-L-histidine (R03286, EC 6.3.2.11). Catalysed by carnosine synthase: CARNS1 (112659426).
- beta-Alanyl-N(pi)-methyl-L-histidine => N(pi)-Methyl-L-histidine. beta-Alanyl-N(pi)-methyl-L-histidine + H2O <=> beta-Alanine + N(pi)-Methyl-L-histidine (R03288, EC 3.4.13.20). Catalysed by beta-Ala-His dipeptidase: CNDP1 (112643958).
- Imidazole-4-acetaldehyde => Imidazole-4-acetate. Imidazole-4-acetaldehyde + NAD+ + H2O <=> Imidazole-4-acetate + NADH + H+ (R04065, EC 1.2.1.3). Catalysed by aldehyde dehydrogenase (NAD+): ALDH1B1 (112650106), ALDH2 (112676558), ALDH16A1 (112645149); aldehyde dehydrogenase family 9 member A1: ALDH9A1 (112643080); aldehyde dehydrogenase family 7 member A1: ALDH7A1 (112649908).
- N-Formyl-L-aspartate => L-Aspartate. N-Formyl-L-aspartate + H2O <=> Formate + L-Aspartate (R00526, EC 3.5.1.15). Catalysed by aspartoacylase: ASPA (112677533).
- L-Histidine => Carnosine. ATP + L-Histidine + beta-Alanine <=> ADP + Orthophosphate + Carnosine (R01164, EC 6.3.2.11). Catalysed by carnosine synthase: CARNS1.
- Carnosine => L-Histidine. Carnosine + H2O <=> beta-Alanine + L-Histidine (R01166, EC 3.4.13.18, 3.4.13.20). Catalysed by beta-Ala-His dipeptidase: CNDP1; cytosolic nonspecific dipeptidase: CNDP2 (112643962).
- L-Histidine => Histamine. L-Histidine <=> Histamine + CO2 (R01167, EC 4.1.1.22). Catalysed by histidine decarboxylase: HDC (112675947).
- Histamine => Imidazole-4-acetaldehyde. Histamine + Oxygen + H2O <=> Imidazole-4-acetaldehyde + Ammonia + Hydrogen peroxide (R02150, EC 1.4.3.22). Catalysed by diamine oxidase: AOC1 (112663912).
- Histamine => N-Methylhistamine. S-Adenosyl-L-methionine + Histamine <=> S-Adenosyl-L-homocysteine + N-Methylhistamine (R02155, EC 2.1.1.8). Catalysed by histamine N-methyltransferase: HNMT (112648833).
- N-Methylhistamine => Methylimidazole acetaldehyde. N-Methylhistamine + H2O + Oxygen <=> Methylimidazole acetaldehyde + Ammonia + Hydrogen peroxide (R04674, EC 1.4.3.22, 1.4.3.4). Catalysed by monoamine oxidase: MAOB (112673161), MAOA (112673162); diamine oxidase: AOC1.
- Methylimidazole acetaldehyde => Methylimidazoleacetic acid. Methylimidazole acetaldehyde + NAD+ + H2O <=> Methylimidazoleacetic acid + NADH + H+ (R04996, EC 1.2.1.5). Catalysed by aldehyde dehydrogenase (NAD(P)+): ALDH3A1 (112647286), 112659272, ALDH3B1 (112659311).
- Carnosine => beta-Alanyl-N(pi)-methyl-L-histidine. S-Adenosyl-L-methionine + Carnosine <=> S-Adenosyl-L-homocysteine + beta-Alanyl-N(pi)-methyl-L-histidine (R02144, EC 2.1.1.22). Catalysed by carnosine N-methyltransferase: CARNMT1 (112644701).

[Compounds on the reference map, across all species]
L-Glutamate; 2-Oxoglutarate; L-Aspartate; 5-Phospho-alpha-D-ribose 1-diphosphate; L-Histidine; Carnosine; Histamine; N-Formimino-L-glutamate; Urocanate; L-Histidinol; N-Formyl-L-aspartate; N-Formyl-L-glutamate; L-Histidinol phosphate; N(pi)-Methyl-L-histidine; beta-Alanyl-N(pi)-methyl-L-histidine; 3-(Imidazol-4-yl)-2-oxopropyl phosphate; L-Histidinal; 1-(5-Phospho-D-ribosyl)-ATP; Phosphoribosyl-AMP; Imidazole-4-acetate; Imidazol-5-yl-pyruvate; N-Formimino-L-aspartate; 4-Imidazolone-5-propanoate; 1-(5-Phosphoribosyl)imidazole-4-acetate; D-erythro-1-(Imidazol-4-yl)glycerol 3-phosphate; 1-(5'-Phosphoribosyl)-5-amino-4-imidazolecarboxamide; 5-(5-Phospho-D-ribosylaminoformimino)-1-(5-phosphoribosyl)-imidazole-4-carboxamide; N-(5'-Phospho-D-1'-ribulosylformimino)-5-amino-1-(5''-phospho-D-ribosyl)-4-imidazolecarboxamide; N-Methylhistamine; Imidazole-4-acetaldehyde; (1-Ribosylimidazole)-4-acetate; 4-Imidazolone-5-acetate; 4-(beta-Acetylaminoethyl)imidazole; Hydantoin-5-propionate; Imidazole lactate; Ergothioneine; Thiourocanic acid; 4-Oxoglutaramate; Hercynine; Methylimidazole acetaldehyde; Methylimidazoleacetic acid; N-Carbamyl-L-glutamate; Isoglutamine; Formylisoglutamine; Dihydrourocanate; S-(Hercyn-2-yl)-L-cysteine S-oxide; gamma-L-Glutamyl-S-(hercyn-2-yl)-L-cysteine S-oxide

The pathway described above: Histidine metabolism - Canis lupus dingo (dingo)
KEGG pathway clud00340
Class: Metabolism > Amino acid metabolism

[Modules complete in this genome]
- Histidine degradation, histidine => N-formiminoglutamate => glutamate (M00045)

[Related pathways]
- Pentose phosphate pathway; Purine metabolism; Alanine, aspartate and glutamate metabolism
